glycogen biosynthesis I (from ADP-D-Glucose) in an organism or community that the file does not name
Subsystem of GCA_000156175.1 (dienerlab/2026_strain_course), a genome-scale metabolic model of an organism or community that the file does not name. It holds 10 reactions and 5 genes.

1. ATP:alpha-D-glucose-1-phosphate adenylyltransferase (rxn00695_c0), EC 2.7.7.27
   ATP + Glucose-1-phosphate <-> PPi + ADPglucose  (cytosol)
   Genes: GG692710_1_476

2. glycogen synthase (ADPGlc) (rxn08615_c0), EC 2.4.1.21
   ADPglucose + glycogen(n-1) -> ADP + Glycogen  (cytosol)
   Genes: GG692710_1_478

3. 1,4-alpha-glucan branching enzyme (rxn09399_c0), EC 2.4.1.18
   Amylose <-> Glycogen  (cytosol)
   Genes: GG692710_1_474

4. alpha-D-Glucose 1-phosphate 1,6-phosphomutase (rxn00704_c0), EC 5.4.2.2
   Glucose-1-phosphate <-> D-glucose-6-phosphate  (cytosol)
   Genes: GG692710_1_1081

5. D-Ribose 1,5-phosphomutase (rxn00778_c0), EC 5.4.2.7
   Ribose 1-phosphate <-> ribose-5-phosphate  (cytosol)
   Genes: GG692710_1_1081 or GG692711_1_84

6. alpha-D-Hexose 1-phosphate 1,6-phosphomutase (rxn02379_c0), EC 5.4.2.2
   alpha-D-Hexose 1-phosphate <-> alpha-D-Hexose 6-phosphate  (cytosol)
   Genes: GG692710_1_1081

7. 1,4-alpha-glucan branching enzyme (glycogen -> bglycogen) (rxn08605_c0), EC 2.4.1.18
   branching glycogen -> Glycogen  (cytosol)
   Genes: GG692710_1_474

8. alpha-D-glucose 1,6-phosphomutase (rxn12204_c0), EC 5.4.2.2
   Glucose-1-phosphate <-> beta-D-Glucose 6-phosphate  (cytosol)
   Genes: GG692710_1_1081

9. D-Ribose 1,5-phosphomutase (rxn15115_c0), EC 5.4.2.7
   Ribose 1-phosphate <-> alpha-D-Ribose 5-phosphate  (cytosol)
   Genes: GG692710_1_1081 or GG692711_1_84

10. rxn90051_c0, EC 2.4.1.21
   H2O + 4 ATP + 4 Glucose-1-phosphate -> 4 PPi + 4 ADP + glycogen(n-1)  (cytosol)
   Genes: GG692710_1_478

Genes: GG692710_1_476, GG692710_1_1081, GG692711_1_84, GG692710_1_474, GG692710_1_478